KBase model GCF_000967305.2: Inorganic Ion Transport and Metabolism
Organism: Alcaligenes faecalis
12 reactions and 19 genes.
The model file names no subsystems; reactions are grouped by the subsystem or pathway that their identifiers have in BiGG, VMH, KEGG or MetaCyc, so a group may be only a fragment of its pathway.

1. Cadmium-translocating P-type ATPase (rxn05516_c0), EC 3.6.3.3, 3.6.3.46, 3.A.3.-.-
   H2O [cytosol] + ATP [cytosol] + Cd2+ [cytosol] → ADP [cytosol] + Phosphate [cytosol] + H+ [cytosol] + Cd2+ [extracellular space]
   Genes: UZ73_RS09935 and UZ73_RS18800 and UZ73_RS15360

2. FMNH2-dependent monooxygenase (sulfoacetate) (rxn08471_c0)
   O2 + FMNH2 + Sulfoacetate → H2O + Glyoxalate + FMN + H+ + Sulfite  (cytosol)
   Genes: ssuD [UZ73_RS10120]

3. phosphate-transporting ATPase (rxn05145_c0), EC 3.6.3.27, 3.A.1.7.-, 7.3.2.1
   H2O [cytosol] + ATP [cytosol] + Phosphate [extracellular space] ⇌ ADP [cytosol] + 2 Phosphate [cytosol] + H+ [cytosol]
   Genes: pstA [UZ73_RS06140] and pstB [UZ73_RS06135] and pstS [UZ73_RS06150] and pstC [UZ73_RS06145]

4. zinc transport via ABC system (rxn05150_c0), EC 3.A.1.15.-, 7.2.2.s
   H2O [cytosol] + ATP [cytosol] + Zn2+ [extracellular space] → ADP [cytosol] + Phosphate [cytosol] + Zn2+ [cytosol] + H+ [cytosol]
   Genes: UZ73_RS08615 and UZ73_RS08625 and UZ73_RS08620

5. K(+)-importing ATPase (rxn10168_c0), EC 3.6.3.10, 3.6.3.12, 7.2.2.d
   H2O [cytosol] + ATP [cytosol] + K+ [extracellular space] → ADP [cytosol] + Phosphate [cytosol] + H+ [cytosol] + K+ [cytosol]
   Genes: kdpB [UZ73_RS16535] or kdpA [UZ73_RS16525] or kdpC [UZ73_RS16530]

6. FMN-dependent monooxygenase (taurine) (rxn05737_c0), EC 1.14.14.5
   O2 + Taurine + FMNH2 → H2O + FMN + H+ + Sulfite + Aminoacetaldehyde  (cytosol)
   Genes: ssuD [UZ73_RS10120]

7. sulfate-transporting ATPase (rxn05153_c0), EC 3.6.3.25
   H2O [cytosol] + ATP [cytosol] + Sulfate [extracellular space] → ADP [cytosol] + Phosphate [cytosol] + Sulfate [cytosol] + H+ [cytosol]
   Genes: cysT [UZ73_RS12030] and cysW [UZ73_RS12035] and UZ73_RS01495 and cysT [UZ73_RS01490] and cysW [UZ73_RS01485] and cysP [UZ73_RS12025] and UZ73_RS01480

8. ATP phosphohydrolase (ferric-ion-transporting) (rxn05195_c0), EC 3.6.3.30, 7.2.2.e
   H2O [cytosol] + ATP [cytosol] + fe3 [extracellular space] → ADP [cytosol] + Phosphate [cytosol] + H+ [cytosol] + fe3 [cytosol]

9. Mercury (Hg+2) ABC transporter (rxn10343_c0)
   H2O [cytosol] + ATP [cytosol] + Hg2+ [cytosol] → ADP [cytosol] + Phosphate [cytosol] + H+ [cytosol] + Hg2+ [extracellular space]
   Genes: UZ73_RS09935 and UZ73_RS18800 and UZ73_RS15360

10. FMNH2-dependent monooxygenase (ethanesulfonate) (rxn08469_c0)
   O2 + FMNH2 + ethanesulfonate → H2O + FMN + H+ + Acetaldehyde + Sulfite  (cytosol)
   Genes: ssuD [UZ73_RS10120]

11. thiosulfate transport via ABC system (rxn05176_c0), EC 3.6.3.25, 7.3.2.d
   H2O [cytosol] + ATP [cytosol] + H2S2O3 [extracellular space] → ADP [cytosol] + Phosphate [cytosol] + H+ [cytosol] + H2S2O3 [cytosol]
   Genes: (UZ73_RS01495 and cysP [UZ73_RS12025]) or UZ73_RS01480

12. FMNH2-dependent monooxygenase (rxn08467_c0), EC 1.14.14.5
   O2 + FMNH2 + Isethionate → H2O + FMN + H+ + Sulfite + Glycolaldehyde  (cytosol)
   Genes: ssuD [UZ73_RS10120]